One subsystem of AGORA2 Helicobacter pylori HP250AFiV, a genome-scale metabolic model of Helicobacter pylori HP250AFiV, version 2.01: 10 reactions and 1 gene.
Reactions are grouped by the subsystem they have in other AGORA2 strains.

1. Cobinamide adenyltransferase, EC 2.5.1.17
   ATP + Cobinamide + H+ <=> Adenosyl cobinamide + triphosphate(5-)  (cytoplasm)

2. Adenosyl cobinamide kinase, EC 2.7.1.156
   Adenosyl cobinamide + ATP => Adenosyl cobinamide phosphate + ADP + H+  (cytoplasm)

3. Adenosyl cobinamide phosphate guanyltransferase, EC 2.7.1.156
   Adenosyl cobinamide phosphate + GTP + H+ => Adenosine-GDP-cobinamide + Diphosphate  (cytoplasm)

4. Adenosylcobalamin 5-phosphate synthase, EC 3.1.3.73
   Adenosine-GDP-cobinamide + N1-(alpha-D-ribosyl)-5,6-dimethylbenzimidazole => Adenosylcobalamin + GMP + H+  (cytoplasm)

5. Oxygen Independent coproporphyrinogen-III oxidase, EC 1.3.99.22
   2 S-Adenosyl-L-methionine + Coproporphyrinogen III => 2 CO2 + 2 5-Deoxyadenosine + 2 L-methionine + Protoporphyrinogen IX  (cytoplasm)
   Genes: HMPREF1440_RS05865

6. protoporphyrinogen oxidase (anaerobic), EC 1.3.3.4
   3 Fumarate + Protoporphyrinogen IX => Protoporphyrin + 3 Succinate  (cytoplasm)

7. alpha-ribazole 5-phosphate phosphatase, EC 3.1.3.-
   N1-(5-Phospho-alpha-D-ribosyl)-5,6-dimethylbenzimidazole + H2O => phosphate + N1-(alpha-D-ribosyl)-5,6-dimethylbenzimidazole  (cytoplasm)

8. uroporphyrinogen methyltransferase, EC 2.1.1.107
   2 S-Adenosyl-L-methionine + Uroporphyrinogen III => 2 S-Adenosyl-L-homocysteine + dihydrosirohydrochlorin + H+  (cytoplasm)

9. sirohydrochlorin dehydrogenase (NAD), EC 1.3.1.76, 2.1.1.107
   dihydrosirohydrochlorin + NAD+ => H+ + NADH + sirohydrochlorin  (cytoplasm)

10. sirohydrochlorin ferrochelatase, EC 2.1.1.107, 1.3.1.76, 4.99.1.4
   Fe2+ + sirohydrochlorin => 3 H+ + Siroheme  (cytoplasm)

Subsystem: Vitamin B12 metabolism